Lactobacillus rhamnosus LMS2-1 (Tjmoutinho/Lactobacillus): One carbon pool by folate
Organism: Lacticaseibacillus rhamnosus
11 reactions and 7 genes.
The model file names no subsystems; reactions are grouped by the subsystem or pathway that their identifiers have in BiGG, VMH, KEGG or MetaCyc, so a group may be only a fragment of its pathway.

reaction | equation | compartment | EC | gene rule | PMID
5-methyltetrahydrofolate:NADP+ oxidoreductase | NADP + 5-Methyltetrahydrofolate <=> NADPH + H+ + 5-10-Methylenetetrahydrofolate | cytosol | 1.5.1.20 | 525361_._3_._peg_._2120 | -
5,10-methylenetetrahydrofolate:NADP+ oxidoreductase | NADP + 5-10-Methylenetetrahydrofolate <=> NADPH + 5-10-Methenyltetrahydrofolate | cytosol | 1.5.1.5 | 525361_._3_._peg_._635 and 525361_._3_._peg_._635 | -
5,10-Methenyltetrahydrofolate 5-hydrolase(decyclizing) | H2O + 5-10-Methenyltetrahydrofolate <=> H+ + 10-Formyltetrahydrofolate | cytosol | 3.5.4.9 | 525361_._3_._peg_._414 or (525361_._3_._peg_._635 and 525361_._3_._peg_._635) | -
Formate:tetrahydrofolate ligase (ADP-forming) | ATP + Formate + Tetrahydrofolate <=> ADP + Phosphate + 10-Formyltetrahydrofolate | cytosol | 6.3.4.3 | 525361_._3_._peg_._414 | -
rxn03005 | 2 H+ + Tetrahydrofolate + N-Formyl-GAR <=> H2O + 5-10-Methenyltetrahydrofolate + GAR | cytosol | 2.1.2.2 | 525361_._3_._peg_._750 | -
S-Aminomethyldihydrolipoylprotein:(6S)-tetrahydrofolate aminomethyltransferase (ammonia-forming) | H2O + 5-10-Methenyltetrahydrofolate <=> H+ + 5-Formyltetrahydrofolate | cytosol | 2.1.2.10 | 525361_._3_._peg_._750 | -
5-Formyltetrahydrofolate:L-glutamate N-formiminotransferase | L-Glutamate + 5-Formyltetrahydrofolate <=> H+ + Tetrahydrofolate + N-Formyl-L-glutamate | cytosol | 2.1.2.5 | 525361_._3_._peg_._610 | -
5,6,7,8-Tetrahydrofolate:NADP+ oxidoreductase | NADP + Tetrahydrofolate <=> NADPH + H+ + Dihydrofolate | cytosol | 1.5.1.3 | 525361_._3_._peg_._339 | -
Dihydrofolate:NADP+ oxidoreductase | NADP + Dihydrofolate <=> NADPH + H+ + Folate | cytosol | 1.5.1.3 | 525361_._3_._peg_._339 | -
5-Formyltetrahydrofolate cyclo-ligase (ADP-forming) | ATP + 5-Formyltetrahydrofolate => ADP + Phosphate + 5-10-Methenyltetrahydrofolate | cytosol | 6.3.3.2 | 525361_._3_._peg_._1832 | -
5-methyltetrahydrofolate:NAD+ oxidoreductase | NAD + 5-Methyltetrahydrofolate <=> NADH + H+ + 5-10-Methylenetetrahydrofolate | cytosol | 1.5.1.20 | 525361_._3_._peg_._2120 | -

Genes: 525361_._3_._peg_._2120, 525361_._3_._peg_._635, 525361_._3_._peg_._610, 525361_._3_._peg_._414, 525361_._3_._peg_._1832, 525361_._3_._peg_._750, 525361_._3_._peg_._339